# Sulfur cycle - Proteus mirabilis HI4320
KEGG pathway pmr01320
Organism: Proteus mirabilis HI4320 (Prokaryotes > Bacteria > Enterobacteria > Proteus)
The steps and any description are KEGG's general ones. This genome's genes are matched to them by orthology.
Class: Pathway map

[Assimilatory sulfate reduction, sulfate => H2S (module M00176, complete in this genome)]
1) Sulfate => Adenylyl sulfate. ATP + Sulfate <=> Diphosphate + Adenylyl sulfate (R00529, EC 2.7.7.4). Catalysed by sulfate adenylyltransferase subunit 1: cysN (PMI2245); sulfate adenylyltransferase subunit 2: cysD (PMI2246).
2) Adenylyl sulfate => 3'-Phosphoadenylyl sulfate. ATP + Adenylyl sulfate <=> ADP + 3'-Phosphoadenylyl sulfate (R00509, EC 2.7.1.25). Catalysed by adenylylsulfate kinase: cysC (PMI2244).
3) 3'-Phosphoadenylyl sulfate => Sulfite. Thioredoxin + 3'-Phosphoadenylyl sulfate <=> Thioredoxin disulfide + Sulfite + Adenosine 3',5'-bisphosphate (R02021, EC 1.8.4.8). Catalysed by phosphoadenosine phosphosulfate reductase: cysH (PMI2248).
4) Sulfite => Hydrogen sulfide. Hydrogen sulfide + 3 NADP+ + 3 H2O <=> Sulfite + 3 NADPH + 3 H+ (R00858, EC 1.8.1.2). Catalysed by sulfite reductase (NADPH) flavoprotein alpha-component: cysJ (PMI2250); sulfite reductase (NADPH) hemoprotein beta-component: cysI (PMI2249).

[Further reactions]
  Hydrogen sulfide => L-Cysteine. O-Acetyl-L-serine + Hydrogen sulfide <=> L-Cysteine + Acetate (R00897, EC 2.5.1.47). Catalysed by cysteine synthase: cysK (PMI1827).
  Links Tetrathionate and Thiosulfate. Tetrathionate + 2 e- <=> 2 Thiosulfate (R10150). Catalysed by tetrathionate reductase subunit A: ttrA (PMI1681); tetrathionate reductase subunit B: ttrB (PMI1683); tetrathionate reductase subunit C: ttrC (PMI1682).

[Modules complete in this genome]
  Cysteine biosynthesis, serine => cysteine (M00021)
  Assimilatory sulfate reduction, sulfate => H2S (M00176)
